AGORA2 Shigella flexneri 1485 80: Transport, periplasmatic (part 2 of 5)
Organism: Shigella flexneri 1485 80
1045 reactions.

- N-(4-Hydroxyphenyl)Propanamide Glucuronide (AM5 Glucuronide) [extracellular space] ⇌ N-(4-Hydroxyphenyl)Propanamide Glucuronide (AM5 Glucuronide) [periplasm]. N-(4-Hydroxyphenyl)Propanamide Glucuronide (AM5 Glucuronide) diffusion extracellular to periplasm, no gene assigned.
- N-(4-Hydroxyphenyl)Propanamide Glucuronide (AM5 Glucuronide) [periplasm] + H+ [periplasm] → N-(4-Hydroxyphenyl)Propanamide Glucuronide (AM5 Glucuronide) [cytosol] + H+ [cytosol]. Glucuronate transport in via proton symport N-(4-Hydroxyphenyl)Propanamide Glucuronide (AM5 Glucuronide), periplasmatic, no gene assigned.
- N-(4-Hydroxyphenyl)Propanamide (AM5) [cytosol] → N-(4-Hydroxyphenyl)Propanamide (AM5) [periplasm]. beta-glucuronidase reaction product export N-(4-Hydroxyphenyl)Propanamide (AM5), periplasmatic, no gene assigned.
- N-(4-Hydroxyphenyl)Propanamide (AM5) [extracellular space] ⇌ N-(4-Hydroxyphenyl)Propanamide (AM5) [periplasm]. N-(4-Hydroxyphenyl)Propanamide (AM5) diffusion extracellular to periplasm, no gene assigned.
- Desmethylnoralfentanil Glucuronide (AM6 Glucuronide) [extracellular space] ⇌ Desmethylnoralfentanil Glucuronide (AM6 Glucuronide) [periplasm]. Desmethylnoralfentanil Glucuronide (AM6 Glucuronide) diffusion extracellular to periplasm, no gene assigned.
- Desmethylnoralfentanil Glucuronide (AM6 Glucuronide) [periplasm] + H+ [periplasm] → Desmethylnoralfentanil Glucuronide (AM6 Glucuronide) [cytosol] + H+ [cytosol]. Glucuronate transport in via proton symport Desmethylnoralfentanil Glucuronide (AM6 Glucuronide), periplasmatic, no gene assigned.
- Desmethylnoralfentanil (AM6) [cytosol] → Desmethylnoralfentanil (AM6) [periplasm]. beta-glucuronidase reaction product export Desmethylnoralfentanil (AM6), periplasmatic, no gene assigned.
- Desmethylnoralfentanil (AM6) [extracellular space] ⇌ Desmethylnoralfentanil (AM6) [periplasm]. Desmethylnoralfentanil (AM6) diffusion extracellular to periplasm, no gene assigned.
- Carboxylamiodarone Glucuronide (M19) [extracellular space] ⇌ Carboxylamiodarone Glucuronide (M19) [periplasm]. Carboxylamiodarone Glucuronide (M19) diffusion extracellular to periplasm, no gene assigned.
- Carboxylamiodarone Glucuronide (M19) [periplasm] + H+ [periplasm] → Carboxylamiodarone Glucuronide (M19) [cytosol] + H+ [cytosol]. Glucuronate transport in via proton symport Carboxylamiodarone Glucuronide (M19), periplasmatic, no gene assigned.
- Carboxylamiodarone (M12) [cytosol] → Carboxylamiodarone (M12) [periplasm]. beta-glucuronidase reaction product export Carboxylamiodarone (M12), periplasmatic, no gene assigned.
- Carboxylamiodarone (M12) [extracellular space] ⇌ Carboxylamiodarone (M12) [periplasm]. Carboxylamiodarone (M12) diffusion extracellular to periplasm, no gene assigned.
- Amiodarone Glucuronide (M16) [extracellular space] ⇌ Amiodarone Glucuronide (M16) [periplasm]. Amiodarone Glucuronide (M16) diffusion extracellular to periplasm, no gene assigned.
- Amiodarone Glucuronide (M16) [periplasm] + H+ [periplasm] → Amiodarone Glucuronide (M16) [cytosol] + H+ [cytosol]. Glucuronate transport in via proton symport Amiodarone Glucuronide (M16), periplasmatic, no gene assigned.
- Amiodarone [cytosol] → Amiodarone [periplasm]. beta-glucuronidase reaction product export Amiodarone, periplasmatic, no gene assigned.
- Amiodarone [extracellular space] ⇌ Amiodarone [periplasm]. Amiodarone diffusion extracellular to periplasm, no gene assigned.
- Amantadine M6 Glucuronide [extracellular space] ⇌ Amantadine M6 Glucuronide [periplasm]. Amantadine M6 Glucuronide diffusion extracellular to periplasm, no gene assigned.
- Amantadine M6 Glucuronide [periplasm] + H+ [periplasm] → Amantadine M6 Glucuronide [cytosol] + H+ [cytosol]. Glucuronate transport in via proton symport Amantadine M6 Glucuronide, periplasmatic, no gene assigned.
- Oxidation Product Of M3 M6 [cytosol] → Oxidation Product Of M3 M6 [periplasm]. beta-glucuronidase reaction product export Oxidation Product Of M3 M6, periplasmatic, no gene assigned.
- Oxidation Product Of M3 M6 [extracellular space] ⇌ Oxidation Product Of M3 M6 [periplasm]. Oxidation Product Of M3 M6 diffusion extracellular to periplasm, no gene assigned.
- 4-Aminobenzoylglycine Glucuronide [extracellular space] ⇌ 4-Aminobenzoylglycine Glucuronide [periplasm]. 4-Aminobenzoylglycine Glucuronide diffusion extracellular to periplasm, no gene assigned.
- 4-Aminobenzoylglycine Glucuronide [periplasm] + H+ [periplasm] → 4-Aminobenzoylglycine Glucuronide [cytosol] + H+ [cytosol]. Glucuronate transport in via proton symport 4-Aminobenzoylglycine Glucuronide, periplasmatic, no gene assigned.
- 4-Aminobenzoylglycine [cytosol] → 4-Aminobenzoylglycine [periplasm]. beta-glucuronidase reaction product export 4-Aminobenzoylglycine, periplasmatic, no gene assigned.
- 4-Aminobenzoylglycine [extracellular space] ⇌ 4-Aminobenzoylglycine [periplasm]. 4-Aminobenzoylglycine diffusion extracellular to periplasm, no gene assigned.
- 7-Amino Nitrozepam [extracellular space] ⇌ 7-Amino Nitrozepam [periplasm]. 7-Amino Nitrozepam diffusion extracellular to periplasm, no gene assigned.
- L-arabinose [extracellular space] ⇌ L-arabinose [periplasm]. L-arabinose diffusion extracellular to periplasm, no gene assigned.
- L-arabinose [periplasm] + ATP [cytosol] + H2O [cytosol] → ADP [cytosol] + L-arabinose [cytosol] + H+ [cytosol] + phosphate [cytosol]. L-arabinose transport via ABC system, periplasmatic (EC 3.6.3.17), no gene assigned.
- Arbutin [extracellular space] ⇌ Arbutin [periplasm]. Arbutin diffusion extracellular to periplasm, no gene assigned.
- Arbutin [periplasm] + Phosphoenolpyruvate [cytosol] → Arbutin 6-phosphate [cytosol] + Pyruvate [cytosol]. arbutin transport via PEP:Pyr PTS, periplasmatic, no gene assigned.
- L-arginine [extracellular space] ⇌ L-arginine [periplasm]. L-arginine diffusion extracellular to periplasm, no gene assigned.
- L-arginine [periplasm] + Ornithine [cytosol] ⇌ L-arginine [cytosol] + Ornithine [periplasm]. Y+Lat2 Utilized Transport, periplasmatic, no gene assigned.
- ATP [cytosol] + H2O [cytosol] + Ornithine [periplasm] → ADP [cytosol] + H+ [cytosol] + Ornithine [cytosol] + phosphate [cytosol]. ornithine transport via ABC system, periplasmatic (EC 3.6.3.21), no gene assigned.
- Ornithine [extracellular space] ⇌ Ornithine [periplasm]. Ornithine diffusion extracellular to periplasm, no gene assigned.
- arsenite [extracellular space] ⇌ arsenite [periplasm]. arsenite diffusion extracellular to periplasm, no gene assigned.
- arsenite [periplasm] ⇌ arsenite [cytosol]. arsenite transport via diffusion, periplasmatic, no gene assigned.
- arsenate [extracellular space] ⇌ arsenate [periplasm]. arsenate diffusion extracellular to periplasm, no gene assigned.
- arsenate [periplasm] ⇌ arsenate [cytosol]. Arsenate transport via permease, periplasmatic, no gene assigned.
- L-aspartate [extracellular space] ⇌ L-aspartate [periplasm]. L-aspartate diffusion extracellular to periplasm, no gene assigned.
- L-aspartate [periplasm] + ATP [cytosol] + H2O [cytosol] → ADP [cytosol] + L-aspartate [cytosol] + H+ [cytosol] + phosphate [cytosol]. L-aspartate transport via ABC system, periplasmatic (EC 3.6.3.21), no gene assigned.
- L-aspartate [periplasm] + 2 H+ [periplasm] → L-aspartate [cytosol] + 2 H+ [cytosol]. Aspartate transport via proton symport (2 H) irreversible, periplasmatic, no gene assigned.
- L-aspartate [periplasm] + 3 H+ [periplasm] → L-aspartate [cytosol] + 3 H+ [cytosol]. L-asparate transport via proton symport (3 H), periplasmatic, no gene assigned.
- L-aspartate [periplasm] + H+ [periplasm] → L-aspartate [cytosol] + H+ [cytosol]. L-aspartate transport in via proton symport, periplasmatic, no gene assigned.
- atorvastatin-acid [cytosol] → atorvastatin-acid [periplasm]. beta-glucuronidase reaction product export atorvastatin-acid, periplasmatic, no gene assigned.
- atorvastatin-acid [extracellular space] ⇌ atorvastatin-acid [periplasm]. atorvastatin-acid diffusion extracellular to periplasm, no gene assigned.
- atorvastatin-acyl-glucuronide / G2 [extracellular space] ⇌ atorvastatin-acyl-glucuronide / G2 [periplasm]. atorvastatin-acyl-glucuronide / G2 diffusion extracellular to periplasm, no gene assigned.
- atorvastatin-acyl-glucuronide / G2 [periplasm] + H+ [periplasm] → atorvastatin-acyl-glucuronide / G2 [cytosol] + H+ [cytosol]. Glucuronate transport in via proton symport atorvastatin-acyl-glucuronide / G2, periplasmatic, no gene assigned.
- atorvastatin-ether-glucuronide -G1 [extracellular space] ⇌ atorvastatin-ether-glucuronide -G1 [periplasm]. atorvastatin-ether-glucuronide -G1 diffusion extracellular to periplasm, no gene assigned.
- atorvastatin-ether-glucuronide -G1 [periplasm] + H+ [periplasm] → atorvastatin-ether-glucuronide -G1 [cytosol] + H+ [cytosol]. Glucuronate transport in via proton symport atorvastatin-ether-glucuronide -G1, periplasmatic, no gene assigned.
- atorvastatin-lactone-ether-glucuronide / G3 [extracellular space] ⇌ atorvastatin-lactone-ether-glucuronide / G3 [periplasm]. atorvastatin-lactone-ether-glucuronide / G3 diffusion extracellular to periplasm, no gene assigned.
- atorvastatin-lactone-ether-glucuronide / G3 [periplasm] + H+ [periplasm] → atorvastatin-lactone-ether-glucuronide / G3 [cytosol] + H+ [cytosol]. Glucuronate transport in via proton symport atorvastatin-lactone-ether-glucuronide / G3, periplasmatic, no gene assigned.
- atorvastatin-lactone [cytosol] → atorvastatin-lactone [periplasm]. beta-glucuronidase reaction product export atorvastatin-lactone, periplasmatic, no gene assigned.
- atorvastatin-lactone [extracellular space] ⇌ atorvastatin-lactone [periplasm]. atorvastatin-lactone diffusion extracellular to periplasm, no gene assigned.
- Bis-(P-Hydroxy-Phenyl)-Pyridyl-2-Methane Glucuronide [extracellular space] ⇌ Bis-(P-Hydroxy-Phenyl)-Pyridyl-2-Methane Glucuronide [periplasm]. Bis-(P-Hydroxy-Phenyl)-Pyridyl-2-Methane Glucuronide diffusion extracellular to periplasm, no gene assigned.
- Bis-(P-Hydroxy-Phenyl)-Pyridyl-2-Methane Glucuronide [periplasm] + H+ [periplasm] → Bis-(P-Hydroxy-Phenyl)-Pyridyl-2-Methane Glucuronide [cytosol] + H+ [cytosol]. Glucuronate transport in via proton symport Bis-(P-Hydroxy-Phenyl)-Pyridyl-2-Methane Glucuronide, periplasmatic, no gene assigned.
- (Bis-(P-Hydroxyphenyl)-Pyridyl-2-Methane [cytosol] → (Bis-(P-Hydroxyphenyl)-Pyridyl-2-Methane [periplasm]. beta-glucuronidase reaction product export (Bis-(P-Hydroxyphenyl)-Pyridyl-2-Methane, periplasmatic, no gene assigned.
- (Bis-(P-Hydroxyphenyl)-Pyridyl-2-Methane [extracellular space] ⇌ (Bis-(P-Hydroxyphenyl)-Pyridyl-2-Methane [periplasm]. (Bis-(P-Hydroxyphenyl)-Pyridyl-2-Methane diffusion extracellular to periplasm, no gene assigned.
- BILR 355 [cytosol] → BILR 355 [periplasm]. beta-glucuronidase reaction product export BILR 355, periplasmatic, no gene assigned.
- BILR 355 [extracellular space] ⇌ BILR 355 [periplasm]. BILR 355 diffusion extracellular to periplasm, no gene assigned.
- BILR M10 [extracellular space] ⇌ BILR M10 [periplasm]. BILR M10 diffusion extracellular to periplasm, no gene assigned.
- BILR M10 [periplasm] + H+ [periplasm] → BILR M10 [cytosol] + H+ [cytosol]. Glucuronate transport in via proton symport BILR M10, periplasmatic, no gene assigned.
- BILR M12 [extracellular space] ⇌ BILR M12 [periplasm]. BILR M12 diffusion extracellular to periplasm, no gene assigned.
- BILR M12 [periplasm] + H+ [periplasm] → BILR M12 [cytosol] + H+ [cytosol]. Glucuronate transport in via proton symport BILR M12, periplasmatic, no gene assigned.
- BILR M14 [cytosol] → BILR M14 [periplasm]. beta-glucuronidase reaction product export BILR M14, periplasmatic, no gene assigned.
- BILR M14 [extracellular space] ⇌ BILR M14 [periplasm]. BILR M14 diffusion extracellular to periplasm, no gene assigned.
- BILR M15 [extracellular space] ⇌ BILR M15 [periplasm]. BILR M15 diffusion extracellular to periplasm, no gene assigned.
- BILR M15 [periplasm] + H+ [periplasm] → BILR M15 [cytosol] + H+ [cytosol]. Glucuronate transport in via proton symport BILR M15, periplasmatic, no gene assigned.
- BILR M16 [extracellular space] ⇌ BILR M16 [periplasm]. BILR M16 diffusion extracellular to periplasm, no gene assigned.
- BILR M16 [periplasm] + H+ [periplasm] → BILR M16 [cytosol] + H+ [cytosol]. Glucuronate transport in via proton symport BILR M16, periplasmatic, no gene assigned.
- BILR M7 [cytosol] → BILR M7 [periplasm]. beta-glucuronidase reaction product export BILR M7, periplasmatic, no gene assigned.
- BILR M7 [extracellular space] ⇌ BILR M7 [periplasm]. BILR M7 diffusion extracellular to periplasm, no gene assigned.
- Bosentan Glucuronide [extracellular space] ⇌ Bosentan Glucuronide [periplasm]. Bosentan Glucuronide diffusion extracellular to periplasm, no gene assigned.
- Bosentan Glucuronide [periplasm] + H+ [periplasm] → Bosentan Glucuronide [cytosol] + H+ [cytosol]. Glucuronate transport in via proton symport Bosentan Glucuronide, periplasmatic, no gene assigned.
- Bosentan [cytosol] → Bosentan [periplasm]. beta-glucuronidase reaction product export Bosentan, periplasmatic, no gene assigned.
- Bosentan [extracellular space] ⇌ Bosentan [periplasm]. Bosentan diffusion extracellular to periplasm, no gene assigned.
- Biotin [extracellular space] ⇌ Biotin [periplasm]. Biotin diffusion extracellular to periplasm, no gene assigned.
- Biotin [periplasm] ⇌ Biotin [cytosol]. Biotin uptake via permease (reversible), periplasmatic, no gene assigned.
- butanesulfonate [extracellular space] ⇌ butanesulfonate [periplasm]. butanesulfonate diffusion extracellular to periplasm, no gene assigned.
- ATP [cytosol] + butanesulfonate [periplasm] + H2O [cytosol] → ADP [cytosol] + butanesulfonate [cytosol] + H+ [cytosol] + phosphate [cytosol]. butanesulfonate transport via ABC system, periplasmatic, no gene assigned.
- Benzamide [periplasm] + H+ [periplasm] ⇌ Benzamide [cytosol] + H+ [cytosol]. Benzamide transport via proton symport, periplasm, no gene assigned.
- Benzoic Acid Glucuronide [extracellular space] ⇌ Benzoic Acid Glucuronide [periplasm]. Benzoic Acid Glucuronide diffusion extracellular to periplasm, no gene assigned.
- Benzoic Acid Glucuronide [periplasm] + H+ [periplasm] → Benzoic Acid Glucuronide [cytosol] + H+ [cytosol]. Glucuronate transport in via proton symport Benzoic Acid Glucuronide, periplasmatic, no gene assigned.
- benzoate [cytosol] → benzoate [periplasm]. beta-glucuronidase reaction product export Benzoate, periplasmatic, no gene assigned.
- benzoate [extracellular space] ⇌ benzoate [periplasm]. benzoate diffusion extracellular to periplasm, no gene assigned.
- calcium(2+) [extracellular space] ⇌ calcium(2+) [periplasm]. calcium(2+) diffusion extracellular to periplasm (EC 3.6.3.8), no gene assigned.
- calcium(2+) [periplasm] + H+ [cytosol] → calcium(2+) [cytosol] + H+ [periplasm]. Calcium transport via proton antiport, irreversible, periplasmatic, no gene assigned.
- S-carboxy ibuprofen glucuronide [extracellular space] ⇌ S-carboxy ibuprofen glucuronide [periplasm]. S-carboxy ibuprofen glucuronide diffusion extracellular to periplasm, no gene assigned.
- S-carboxy ibuprofen glucuronide [periplasm] + H+ [periplasm] → S-carboxy ibuprofen glucuronide [cytosol] + H+ [cytosol]. Glucuronate transport in via proton symport (in),S-carboxy ibuprofen glucuronide, periplasmatic, no gene assigned.
- S-carboxy ibuprofen [cytosol] → S-carboxy ibuprofen [periplasm]. beta-glucuronidase reaction product export,S-carboxy ibuprofen, periplasmatic, no gene assigned.
- S-carboxy ibuprofen [extracellular space] ⇌ S-carboxy ibuprofen [periplasm]. S-carboxy ibuprofen diffusion extracellular to periplasm, no gene assigned.
- Cob(I)alamin [extracellular space] ⇌ Cob(I)alamin [periplasm]. Cob(I)alamin diffusion extracellular to periplasm, no gene assigned.
- ATP [cytosol] + Cob(I)alamin [periplasm] + H2O [cytosol] → ADP [cytosol] + Cob(I)alamin [cytosol] + H+ [cytosol] + phosphate [cytosol]. Cob(1)alamin transport via ABC system, periplasmatic (EC 3.6.3.33), no gene assigned.
- Cob(I)alamin [cytosol] → Cob(I)alamin [periplasm]. Cobalamin secretion, periplasmatic, no gene assigned.
- Cob(II)alamin [extracellular space] ⇌ Cob(II)alamin [periplasm]. Cob(II)alamin diffusion extracellular to periplasm, no gene assigned.
- ATP [cytosol] + Cob(II)alamin [periplasm] + H2O [cytosol] → ADP [cytosol] + Cob(II)alamin [cytosol] + H+ [cytosol] + phosphate [cytosol]. Cob(II)alamin transport via ABC system, periplasmatic, no gene assigned.
- Carbamazepine Glucuronide [extracellular space] ⇌ Carbamazepine Glucuronide [periplasm]. Carbamazepine Glucuronide diffusion extracellular to periplasm, no gene assigned.
- Carbamazepine Glucuronide [periplasm] + H+ [periplasm] → Carbamazepine Glucuronide [cytosol] + H+ [cytosol]. Glucuronate transport in via proton symport Carbamazepine Glucuronide, periplasmatic, no gene assigned.
- Carbamazepine [cytosol] → Carbamazepine [periplasm]. beta-glucuronidase reaction product export Carbamazepine, periplasmatic, no gene assigned.
- Carbamazepine [extracellular space] ⇌ Carbamazepine [periplasm]. Carbamazepine diffusion extracellular to periplasm, no gene assigned.
- ATP [cytosol] + Cadmium [cytosol] + H2O [cytosol] → ADP [cytosol] + Cadmium [periplasm] + H+ [cytosol] + phosphate [cytosol]. cadmium transport out via ABC system, periplasmatic, no gene assigned.
- Cadmium [extracellular space] ⇌ Cadmium [periplasm]. Cadmium diffusion extracellular to periplasm, no gene assigned.
- CD6168 Glucuronide [extracellular space] ⇌ CD6168 Glucuronide [periplasm]. CD6168 Glucuronide diffusion extracellular to periplasm, no gene assigned.
- CD6168 Glucuronide [periplasm] + H+ [periplasm] → CD6168 Glucuronide [cytosol] + H+ [cytosol]. Glucuronate transport in via proton symport CD6168 Glucuronide, periplasmatic, no gene assigned.
- CD6168 [cytosol] → CD6168 [periplasm]. beta-glucuronidase reaction product export CD6168, periplasmatic, no gene assigned.
- CD6168 [extracellular space] ⇌ CD6168 [periplasm]. CD6168 diffusion extracellular to periplasm, no gene assigned.
- L-cysteinylglycine [extracellular space] ⇌ L-cysteinylglycine [periplasm]. L-cysteinylglycine diffusion extracellular to periplasm, no gene assigned.
- ATP [cytosol] + L-cysteinylglycine [periplasm] + H2O [cytosol] → ADP [cytosol] + L-cysteinylglycine [cytosol] + H+ [cytosol] + phosphate [cytosol]. L-cysteinylglycine transport via ABC system, periplasmatic, no gene assigned.
- Chloramphenicol 3-Glucuronide [extracellular space] ⇌ Chloramphenicol 3-Glucuronide [periplasm]. Chloramphenicol 3-Glucuronide diffusion extracellular to periplasm, no gene assigned.
- Chloramphenicol 3-Glucuronide [periplasm] + H+ [periplasm] → Chloramphenicol 3-Glucuronide [cytosol] + H+ [cytosol]. Glucuronate transport in via proton symport Chloramphenicol 3-Glucuronide, periplasmatic, no gene assigned.
- Chloramphenicol [cytosol] → Chloramphenicol [periplasm]. beta-glucuronidase reaction product export Chloramphenicol, periplasmatic, no gene assigned.
- Chloramphenicol [extracellular space] ⇌ Chloramphenicol [periplasm]. Chloramphenicol diffusion extracellular to periplasm, no gene assigned.
- Choline [extracellular space] ⇌ Choline [periplasm]. Choline diffusion extracellular to periplasm, no gene assigned.
- Choline [periplasm] + H+ [periplasm] ⇌ Choline [cytosol] + H+ [cytosol]. choline transport via proton symport, reversible, periplasmatic, no gene assigned.
- Citrate [extracellular space] ⇌ Citrate [periplasm]. Citrate diffusion extracellular to periplasm, no gene assigned.
- Citrate [periplasm] + Succinate [cytosol] ⇌ Citrate [cytosol] + Succinate [periplasm]. Citrate transport via succinate antiport, periplasmatic, no gene assigned.
- 2 H+ [periplasm] + Succinate [periplasm] → 2 H+ [cytosol] + Succinate [cytosol]. succinate transport via proton symport (2 H), periplasmatic, no gene assigned.
- H+ [periplasm] + Succinate [periplasm] ⇌ H+ [cytosol] + Succinate [cytosol]. succinate transport via proton symport, periplasmatic, no gene assigned.
- 3 H+ [periplasm] + Succinate [periplasm] → 3 H+ [cytosol] + Succinate [cytosol]. Succintate transport via proton symport (3 H), periplasmatic, no gene assigned.
- Succinate [extracellular space] ⇌ Succinate [periplasm]. Succinate diffusion extracellular to periplasm, no gene assigned.
- Carboxycelecoxib Glucuronide [extracellular space] ⇌ Carboxycelecoxib Glucuronide [periplasm]. Carboxycelecoxib Glucuronide diffusion extracellular to periplasm, no gene assigned.
- Carboxycelecoxib Glucuronide [periplasm] + H+ [periplasm] → Carboxycelecoxib Glucuronide [cytosol] + H+ [cytosol]. Glucuronate transport in via proton symport Carboxycelecoxib Glucuronide, periplasmatic, no gene assigned.
- Carboxycelecoxib [cytosol] → Carboxycelecoxib [periplasm]. beta-glucuronidase reaction product export Carboxycelecoxib, periplasmatic, no gene assigned.
- Carboxycelecoxib [extracellular space] ⇌ Carboxycelecoxib [periplasm]. Carboxycelecoxib diffusion extracellular to periplasm, no gene assigned.
- Celecoxib Glucuronide [extracellular space] ⇌ Celecoxib Glucuronide [periplasm]. Celecoxib Glucuronide diffusion extracellular to periplasm, no gene assigned.
- Celecoxib Glucuronide [periplasm] + H+ [periplasm] → Celecoxib Glucuronide [cytosol] + H+ [cytosol]. Glucuronate transport in via proton symport Celecoxib Glucuronide, periplasmatic, no gene assigned.
- Celecoxib [cytosol] → Celecoxib [periplasm]. beta-glucuronidase reaction product export Celecoxib, periplasmatic, no gene assigned.
- Celecoxib [extracellular space] ⇌ Celecoxib [periplasm]. Celecoxib diffusion extracellular to periplasm, no gene assigned.
- Clopidogrel Carboxylic Acid [cytosol] → Clopidogrel Carboxylic Acid [periplasm]. beta-glucuronidase reaction product export Clopidogrel Carboxylic Acid, periplasmatic, no gene assigned.
- Clopidogrel Carboxylic Acid [extracellular space] ⇌ Clopidogrel Carboxylic Acid [periplasm]. Clopidogrel Carboxylic Acid diffusion extracellular to periplasm, no gene assigned.
- Clopidogrel Acyl-Beta-D-Glucuronide [extracellular space] ⇌ Clopidogrel Acyl-Beta-D-Glucuronide [periplasm]. Clopidogrel Acyl-Beta-D-Glucuronide diffusion extracellular to periplasm, no gene assigned.
- Clopidogrel Acyl-Beta-D-Glucuronide [periplasm] + H+ [periplasm] → Clopidogrel Acyl-Beta-D-Glucuronide [cytosol] + H+ [cytosol]. Glucuronate transport in via proton symport Clopidogrel Acyl-Beta-D-Glucuronide, periplasmatic, no gene assigned.
- Chloride [extracellular space] ⇌ Chloride [periplasm]. Chloride diffusion extracellular to periplasm, no gene assigned.
- Chloride [periplasm] ⇌ Chloride [cytosol]. Major Facilitator(MFS) TCDB:2.A.1.14.6, periplasmatic, no gene assigned.
- CO2 [extracellular space] ⇌ CO2 [periplasm]. carbon dioxide diffusion extracellular to periplasm, no gene assigned.
- CO2 [periplasm] ⇌ CO2 [cytosol]. CO2 Transporter via Diffusion, periplasmatic, no gene assigned.
- Co2+ [extracellular space] ⇌ Co2+ [periplasm]. Co2+ diffusion extracellular to periplasm, no gene assigned.
- Co2+ [cytosol] ⇌ Co2+ [periplasm]. cobalt transport in/out via permease (no H+), periplasmatic, no gene assigned.
- cerivastatin-M1 [cytosol] → cerivastatin-M1 [periplasm]. beta-glucuronidase reaction product export cerivastatin-M1, periplasmatic, no gene assigned.
- cerivastatin-M1 [extracellular space] ⇌ cerivastatin-M1 [periplasm]. cerivastatin-M1 diffusion extracellular to periplasm, no gene assigned.
- cerivastatin-M23 [cytosol] → cerivastatin-M23 [periplasm]. beta-glucuronidase reaction product export cerivastatin-M23, periplasmatic, no gene assigned.
- cerivastatin-M23 [extracellular space] ⇌ cerivastatin-M23 [periplasm]. cerivastatin-M23 diffusion extracellular to periplasm, no gene assigned.
- Cu2+ [extracellular space] ⇌ Cu2+ [periplasm]. Cu2+ diffusion extracellular to periplasm, no gene assigned.
- ATP [cytosol] + Cu2+ [periplasm] + H2O [cytosol] → ADP [cytosol] + Cu2+ [cytosol] + H+ [cytosol] + phosphate [cytosol]. Copper transport via ABC system, periplasmatic, no gene assigned.
- ATP [cytosol] + Cu2+ [cytosol] + H2O [cytosol] → ADP [cytosol] + Cu2+ [periplasm] + H+ [cytosol] + phosphate [cytosol]. Copper export via ATPase, periplasmatic, no gene assigned.
- cerivastatin-M1-glucuronide [extracellular space] ⇌ cerivastatin-M1-glucuronide [periplasm]. cerivastatin-M1-glucuronide diffusion extracellular to periplasm, no gene assigned.
- cerivastatin-M1-glucuronide [periplasm] + H+ [periplasm] → cerivastatin-M1-glucuronide [cytosol] + H+ [cytosol]. Glucuronate transport in via proton symport cerivastatin-M1-glucuronide, periplasmatic, no gene assigned.
- cerivastatin-M23-glucuronide [extracellular space] ⇌ cerivastatin-M23-glucuronide [periplasm]. cerivastatin-M23-glucuronide diffusion extracellular to periplasm, no gene assigned.
- cerivastatin-M23-glucuronide [periplasm] + H+ [periplasm] → cerivastatin-M23-glucuronide [cytosol] + H+ [cytosol]. Glucuronate transport in via proton symport cerivastatin-M23-glucuronide, periplasmatic, no gene assigned.
- L-cysteine [extracellular space] ⇌ L-cysteine [periplasm]. L-cysteine diffusion extracellular to periplasm, no gene assigned.
- L-cysteine [periplasm] + H+ [periplasm] ⇌ L-cysteine [cytosol] + H+ [cytosol]. L-cysteine reversible transport via proton symport, periplasmatic, no gene assigned.
- Cytidine [extracellular space] ⇌ Cytidine [periplasm]. Cytidine diffusion extracellular to periplasm, no gene assigned.
- Cytidine [periplasm] + H+ [periplasm] → Cytidine [cytosol] + H+ [cytosol]. cytidine transport in via proton symport, periplasmatic, no gene assigned.
- Cytidine [periplasm] + Sodium [periplasm] → Cytidine [cytosol] + Sodium [cytosol]. Cytidine Transport in via Sodium Symport, periplasmatic, no gene assigned.
- Clonazepam [extracellular space] ⇌ Clonazepam [periplasm]. Clonazepam diffusion extracellular to periplasm, no gene assigned.
- Deaminated Amiodarone Glucuronide (M14) [extracellular space] ⇌ Deaminated Amiodarone Glucuronide (M14) [periplasm]. Deaminated Amiodarone Glucuronide (M14) diffusion extracellular to periplasm, no gene assigned.
- Deaminated Amiodarone Glucuronide (M14) [periplasm] + H+ [periplasm] → Deaminated Amiodarone Glucuronide (M14) [cytosol] + H+ [cytosol]. Glucuronate transport in via proton symport Deaminated Amiodarone Glucuronide (M14), periplasmatic, no gene assigned.
- Deaminated Amiodarone (M5) [cytosol] → Deaminated Amiodarone (M5) [periplasm]. beta-glucuronidase reaction product export Deaminated Amiodarone (M5), periplasmatic, no gene assigned.
- Deaminated Amiodarone (M5) [extracellular space] ⇌ Deaminated Amiodarone (M5) [periplasm]. Deaminated Amiodarone (M5) diffusion extracellular to periplasm, no gene assigned.
- 2-deoxyadenosine [extracellular space] ⇌ 2-deoxyadenosine [periplasm]. 2-deoxyadenosine diffusion extracellular to periplasm, no gene assigned.
- 2-deoxyadenosine [periplasm] + H+ [periplasm] ⇌ 2-deoxyadenosine [cytosol] + H+ [cytosol]. deoxyadenosine transport in via proton symport reversible, periplasmatic, no gene assigned.
- Diclofenac Acyl Glucuronide [extracellular space] ⇌ Diclofenac Acyl Glucuronide [periplasm]. Diclofenac Acyl Glucuronide diffusion extracellular to periplasm, no gene assigned.
- Diclofenac Acyl Glucuronide [periplasm] + H+ [periplasm] → Diclofenac Acyl Glucuronide [cytosol] + H+ [cytosol]. Glucuronate transport in via proton symport Diclofenac Acyl Glucuronide, periplasmatic, no gene assigned.
- Diclofenac [cytosol] → Diclofenac [periplasm]. beta-glucuronidase reaction product export Diclofenac, periplasmatic, no gene assigned.
- Diclofenac [extracellular space] ⇌ Diclofenac [periplasm]. Diclofenac diffusion extracellular to periplasm, no gene assigned.
- Deoxycytidine [extracellular space] ⇌ Deoxycytidine [periplasm]. Deoxycytidine diffusion extracellular to periplasm, no gene assigned.
- Deoxycytidine [periplasm] + H+ [periplasm] ⇌ Deoxycytidine [cytosol] + H+ [cytosol]. deoxycytidine transport in via proton symport reversible, periplasmatic, no gene assigned.
- Di-N-Desethylamiodarone Glucuronide Conjugate (DDEA_Glc) [extracellular space] ⇌ Di-N-Desethylamiodarone Glucuronide Conjugate (DDEA_Glc) [periplasm]. Di-N-Desethylamiodarone Glucuronide Conjugate (DDEA_Glc)  diffusion extracellular to periplasm, no gene assigned.
- Di-N-Desethylamiodarone Glucuronide Conjugate (DDEA_Glc) [periplasm] + H+ [periplasm] → Di-N-Desethylamiodarone Glucuronide Conjugate (DDEA_Glc) [cytosol] + H+ [cytosol]. Glucuronate transport in via proton symport Di-N-Desethylamiodarone Glucuronide Conjugate (DDEA_Glc), periplasmatic, no gene assigned.
- Di-N-Desethylamiodarone (DDEA) [cytosol] → Di-N-Desethylamiodarone (DDEA) [periplasm]. beta-glucuronidase reaction product export Di-N-Desethylamiodarone (DDEA), periplasmatic, no gene assigned.
- Di-N-Desethylamiodarone (DDEA) [extracellular space] ⇌ Di-N-Desethylamiodarone (DDEA) [periplasm]. Di-N-Desethylamiodarone (DDEA)  diffusion extracellular to periplasm, no gene assigned.
- Desmethylastemozole Glucuronide [extracellular space] ⇌ Desmethylastemozole Glucuronide [periplasm]. Desmethylastemozole Glucuronide diffusion extracellular to periplasm, no gene assigned.
- Desmethylastemozole Glucuronide [periplasm] + H+ [periplasm] → Desmethylastemozole Glucuronide [cytosol] + H+ [cytosol]. Glucuronate transport in via proton symport Desmethylastemozole Glucuronide, periplasmatic, no gene assigned.
- Desmethylastemizole [cytosol] → Desmethylastemizole [periplasm]. beta-glucuronidase reaction product export Desmethylastemizole, periplasmatic, no gene assigned.
- Desmethylastemizole [extracellular space] ⇌ Desmethylastemizole [periplasm]. Desmethylastemizole diffusion extracellular to periplasm, no gene assigned.
- Gemcitabine [extracellular space] ⇌ Gemcitabine [periplasm]. Gemcitabine diffusion extracellular to periplasm, no gene assigned.
- Gemcitabine + H2O + H+ → 2,2-Difluorodeoxyuridine + Ammonium in the periplasm. Cytidine Deaminase (Gemcitabine), periplasmatic, no gene assigned.
- 2,2-Difluorodeoxyuridine [extracellular space] ⇌ 2,2-Difluorodeoxyuridine [periplasm]. 2,2-Difluorodeoxyuridine diffusion extracellular to periplasm, no gene assigned.
- Deoxyguanosine [extracellular space] ⇌ Deoxyguanosine [periplasm]. Deoxyguanosine diffusion extracellular to periplasm, no gene assigned.
- Deoxyguanosine [periplasm] + H+ [periplasm] → Deoxyguanosine [cytosol] + H+ [cytosol]. deoxyguanosine transport in via proton symport, periplasmatic, no gene assigned.
- 5,6-Dihydro-5-fluorouracil [extracellular space] ⇌ 5,6-Dihydro-5-fluorouracil [periplasm]. 5,6-Dihydro-5-fluorouracil diffusion extracellular to periplasm, no gene assigned.
- 5,6-Dihydro-5-fluorouracil [periplasm] ⇌ 5,6-Dihydro-5-fluorouracil [cytosol]. 5,6-Dihydro 5-Fluoro Uracil Transport via Faciliated Diffusion, periplasmatic, no gene assigned.
- 3-(2,3-Dihydroxyphenyl)propanoate [extracellular space] ⇌ 3-(2,3-Dihydroxyphenyl)propanoate [periplasm]. 3-(2,3-Dihydroxyphenyl)propanoate diffusion extracellular to periplasm, no gene assigned.
- 3-(2,3-Dihydroxyphenyl)propanoate [periplasm] + H+ [periplasm] ⇌ 3-(2,3-Dihydroxyphenyl)propanoate [cytosol] + H+ [cytosol]. 3-(2,3-Dihydroxyphenyl)propanoate transport in via proton symport reversible, periplasmatic, no gene assigned.
- Digoxin 16-Glucuronide [extracellular space] ⇌ Digoxin 16-Glucuronide [periplasm]. Digoxin 16-Glucuronide diffusion extracellular to periplasm, no gene assigned.
- Digoxin 16-Glucuronide [periplasm] + H+ [periplasm] → Digoxin 16-Glucuronide [cytosol] + H+ [cytosol]. Glucuronate transport in via proton symport Digoxin 16-Glucuronide, periplasmatic, no gene assigned.
- Digoxin [cytosol] → Digoxin [periplasm]. beta-glucuronidase reaction product export Digoxin, periplasmatic, no gene assigned.
- Digoxin [extracellular space] ⇌ Digoxin [periplasm]. Digoxin diffusion extracellular to periplasm, no gene assigned.
- Deoxyinosine [extracellular space] ⇌ Deoxyinosine [periplasm]. Deoxyinosine diffusion extracellular to periplasm, no gene assigned.
- Deoxyinosine [periplasm] + H+ [periplasm] → Deoxyinosine [cytosol] + H+ [cytosol]. deoxyinosine transport in via proton symport, periplasmatic, no gene assigned.
- Deleobuvir Glucuronide [extracellular space] ⇌ Deleobuvir Glucuronide [periplasm]. Deleobuvir Glucuronide diffusion extracellular to periplasm, no gene assigned.
- Deleobuvir Glucuronide [periplasm] + H+ [periplasm] → Deleobuvir Glucuronide [cytosol] + H+ [cytosol]. Glucuronate transport in via proton symport Deleobuvir Glucuronide, periplasmatic, no gene assigned.
- Deleobuvir [cytosol] → Deleobuvir [periplasm]. beta-glucuronidase reaction product export Deleobuvir, periplasmatic, no gene assigned.
- Deleobuvir [extracellular space] ⇌ Deleobuvir [periplasm]. Deleobuvir diffusion extracellular to periplasm, no gene assigned.
- Dimethyl sulfoxide [extracellular space] ⇌ Dimethyl sulfoxide [periplasm]. Dimethyl sulfoxide diffusion extracellular to periplasm, no gene assigned.
- Dimethyl sulfide [extracellular space] ⇌ Dimethyl sulfide [periplasm]. Dimethyl sulfide diffusion extracellular to periplasm, no gene assigned.
- 5-O-Desmethyl Donepezil [cytosol] → 5-O-Desmethyl Donepezil [periplasm]. beta-glucuronidase reaction product export 5-O-Desmethyl Donepezil, periplasmatic, no gene assigned.
- 5-O-Desmethyl Donepezil [extracellular space] ⇌ 5-O-Desmethyl Donepezil [periplasm]. 5-O-Desmethyl Donepezil diffusion extracellular to periplasm, no gene assigned.
- 6-O-Desmethyldonepezil [cytosol] → 6-O-Desmethyldonepezil [periplasm]. beta-glucuronidase reaction product export 6-O-Desmethyldonepezil, periplasmatic, no gene assigned.
- 6-O-Desmethyldonepezil [extracellular space] ⇌ 6-O-Desmethyldonepezil [periplasm]. 6-O-Desmethyldonepezil diffusion extracellular to periplasm, no gene assigned.
- Donepezil Metabolite M11 [extracellular space] ⇌ Donepezil Metabolite M11 [periplasm]. Donepezil Metabolite M11 diffusion extracellular to periplasm, no gene assigned.
- Donepezil Metabolite M11 [periplasm] + H+ [periplasm] → Donepezil Metabolite M11 [cytosol] + H+ [cytosol]. Glucuronate transport in via proton symport Donepezil Metabolite M11, periplasmatic, no gene assigned.
- Donepezil Metabolite M12 [extracellular space] ⇌ Donepezil Metabolite M12 [periplasm]. Donepezil Metabolite M12 diffusion extracellular to periplasm, no gene assigned.
- Donepezil Metabolite M12 [periplasm] + H+ [periplasm] → Donepezil Metabolite M12 [cytosol] + H+ [cytosol]. Glucuronate transport in via proton symport Donepezil Metabolite M12, periplasmatic, no gene assigned.
- Donepezil Metabolite M13 [extracellular space] ⇌ Donepezil Metabolite M13 [periplasm]. Donepezil Metabolite M13 diffusion extracellular to periplasm, no gene assigned.
- Donepezil Metabolite M13 [periplasm] + H+ [periplasm] → Donepezil Metabolite M13 [cytosol] + H+ [cytosol]. Glucuronate transport in via proton symport Donepezil Metabolite M13, periplasmatic, no gene assigned.
- Donepezil Metabolite M14 [extracellular space] ⇌ Donepezil Metabolite M14 [periplasm]. Donepezil Metabolite M14 diffusion extracellular to periplasm, no gene assigned.
- Donepezil Metabolite M14 [periplasm] + H+ [periplasm] → Donepezil Metabolite M14 [cytosol] + H+ [cytosol]. Glucuronate transport in via proton symport Donepezil Metabolite M14, periplasmatic, no gene assigned.
- Donepezil Metabolite M9 [cytosol] → Donepezil Metabolite M9 [periplasm]. beta-glucuronidase reaction product export Donepezil Metabolite M9, periplasmatic, no gene assigned.
- Donepezil Metabolite M9 [extracellular space] ⇌ Donepezil Metabolite M9 [periplasm]. Donepezil Metabolite M9 diffusion extracellular to periplasm, no gene assigned.
- Etravarine Dihydroxylated Glucuronide [extracellular space] ⇌ Etravarine Dihydroxylated Glucuronide [periplasm]. Etravarine Dihydroxylated Glucuronide diffusion extracellular to periplasm, no gene assigned.
- Etravarine Dihydroxylated Glucuronide [periplasm] + H+ [periplasm] → Etravarine Dihydroxylated Glucuronide [cytosol] + H+ [cytosol]. Glucuronate transport in via proton symport Etravarine Dihydroxylated Glucuronide, periplasmatic, no gene assigned.
- Etravarine Dihydroxylated (M4, M5, M6) [cytosol] → Etravarine Dihydroxylated (M4, M5, M6) [periplasm]. beta-glucuronidase reaction product export Etravarine Dihydroxylated (M4  M5  M6), periplasmatic, no gene assigned.
- Etravarine Dihydroxylated (M4, M5, M6) [extracellular space] ⇌ Etravarine Dihydroxylated (M4, M5, M6) [periplasm]. Etravarine Dihydroxylated (M4, M5, M6) diffusion extracellular to periplasm, no gene assigned.
- Dihydroxyvoriconazole Glucuronide [extracellular space] ⇌ Dihydroxyvoriconazole Glucuronide [periplasm]. Dihydroxyvoriconazole Glucuronide diffusion extracellular to periplasm, no gene assigned.
- Dihydroxyvoriconazole Glucuronide [periplasm] + H+ [periplasm] → Dihydroxyvoriconazole Glucuronide [cytosol] + H+ [cytosol]. Glucuronate transport in via proton symport Dihydroxyvoriconazole Glucuronide, periplasmatic, no gene assigned.
- Dihydroxyvoriconazole [cytosol] → Dihydroxyvoriconazole [periplasm]. beta-glucuronidase reaction product export Dihydroxyvoriconazole, periplasmatic, no gene assigned.